AGORA 1.03 Listeria monocytogenes J0161, FSL R2-499: ROS detoxification
Organism: Listeria monocytogenes J0161, FSL R2-499
3 reactions and 4 genes.

1. Superoxide Dismutase (SPODM), EC 1.15.1.1
   2 H+ + 2 superoxide => Hydrogen peroxide + O2  (cytosol)
   Genes: 393130.11.peg.1484

2. hydrogen peroxide reductase (thioredoxin) (THIORDXi), EC 1.11.1.15, 1.11.1.16
   Hydrogen peroxide + Reduced thioredoxin => 2 H2O + Oxidized thioredoxin  (cytosol)
   Genes: 393130.11.peg.1275 or 393130.11.peg.2961

3. Hydrogen-Peroxide:Hydrogen-Peroxide Oxidoreductase Ec:1.11.1.6 (r0010)
   2 Hydrogen peroxide => 2 H2O + O2  (cytosol)
   Genes: 393130.11.peg.2916

Genes: 393130.11.peg.1484, 393130.11.peg.1275, 393130.11.peg.2961, 393130.11.peg.2916